One subsystem of AGORA 1.03 Streptococcus sp. I-G2, a genome-scale metabolic model of Streptococcus sp. I-G2: 7 reactions and 5 genes.

1. Acetyl-L,L-diaminopimelate aminotransferase
   2-Oxoglutarate + N6-Acetyl-LL-2,6-diaminoheptanedioate <-> N Acetyl L 2 amino 6 oxopimelate + L-glutamate(1-)  (cytosol)
   Genes: 1156431.4.peg.1441

2. N-acetyl-L,L-diaminopimelate deacetylase irreversible
   H2O + N6-Acetyl-LL-2,6-diaminoheptanedioate -> LL-2,6-Diaminoheptanedioate + acetate  (cytosol)
   Genes: 1156431.4.peg.1277

3. diaminopimelate epimerase, EC 5.1.1.7
   LL-2,6-Diaminoheptanedioate <-> meso-2,6-Diaminoheptanedioate  (cytosol)

4. diaminopimelate decarboxylase, EC 4.1.1.20
   meso-2,6-Diaminoheptanedioate + H+ -> CO2 + L-lysinium(1+)  (cytosol)
   Genes: 1156431.4.peg.978

5. dihydrodipicolinate synthase
   L-Aspartate 4-semialdehyde + pyruvate -> 2,3-Dihydrodipicolinate + 2 H2O + H+  (cytosol)
   Genes: 1156431.4.peg.452

6. dihydrodipicolinate reductase (NADPH), EC 1.3.1.26
   2,3-Dihydrodipicolinate + H+ + NADPH -> NADP+ + 2,3,4,5-Tetrahydrodipicolinate  (cytosol)
   Genes: 1156431.4.peg.530

7. L-2-Amino-6-oxopimelate conversion to 2,3,4,5-Tetrahydrodipicolinate (spontaneous)
   L-2-Amino-6-oxopimelate -> H2O + H+ + 2,3,4,5-Tetrahydrodipicolinate  (cytosol)

Subsystem: Lysine metabolism